One subsystem of AGORA 1.03 Staphylococcus arlettae CVD059, a genome-scale metabolic model of Staphylococcus arlettae CVD059: 3 reactions and 5 genes.

- L-cysteinylglycine + H2O -> L-cysteine + Glycine in the cytosol. Alanyl Aminopeptidase (Cys-Gly) (EC 3.4.11.1, 3.4.11.2, 3.4.11.23), encoded by g.25560.CDS.284 or g.25560.CDS.456 or g.25560.CDS.268.
- 5-oxoprolinate + ATP + 2 H2O -> ADP + L-glutamate(1-) + H+ + phosphate in the cytosol. 5-Oxoproline Amidohydrolase (ATP-Hydrolysing) (Ir), encoded by g.25560.CDS.1802 or g.25560.CDS.837.
- L-cysteinylglycine + L-glutamate(1-) -> Reduced glutathione + H2O in the cytosol. Gamma-glutamyltransferase, encoded by unknown gene.

Genes: g.25560.CDS.284, g.25560.CDS.456, g.25560.CDS.268, g.25560.CDS.1802, g.25560.CDS.837

Subsystem: Glutathione metabolism